KBase model GCF_000013005.1: Starch and sucrose metabolism
Organism: Erythrobacter litoralis HTCC2594
3 reactions and 4 genes.
The model file names no subsystems; reactions are grouped by the subsystem or pathway that their identifiers have in BiGG, VMH, KEGG or MetaCyc, so a group may be only a fragment of its pathway.

1. maltose glucohydrolase, EC 3.2.1.20
   H2O + Maltose -> 2 D-Glucose  (cytosol)
   Genes: EL2594_RS03145 and EL2594_RS03135 and EL2594_RS03140

2. alpha,alpha-Trehalose-6-phosphate phosphoglucohydrolase, EC 3.2.1.122, 3.2.1.93
   D-Glucose + D-glucose-6-phosphate -> H2O + Trehalose 6-phosphate  (cytosol)

3. Trehalose-6-phosphate phosphohydrolase, EC 3.1.3.12
   H2O + Trehalose 6-phosphate -> Phosphate + TRHL  (cytosol)
   Genes: EL2594_RS04625

Genes: EL2594_RS03145, EL2594_RS03135, EL2594_RS03140, EL2594_RS04625